Path2Models BMID000000140973: Phenylpropanoid biosynthesis
Organism: Allochromatium vinosum (strain ATCC 17899 / DSM 180 / NBRC 103801 / D)
9 reactions and 3 genes.
The model assigns no subsystems; reactions are grouped by the KEGG pathway of their KEGG reaction, so a group may be only a fragment of its pathway. Arrows are two-way because the pipeline did not curate directions.

- 4-hydroxycinnamyl alcohol ⇌ p-hydroxyphenyl lignin in the intracellular. Donor:hydrogen-peroxide oxidoreductase (EC 1.11.1.21, 1.11.1.7), encoded by Alvin_0483.
- coniferol ⇌ guaiacyl lignin in the intracellular. Donor:hydrogen-peroxide oxidoreductase (EC 1.11.1.21, 1.11.1.7), encoded by Alvin_0483.
- sinapyl alcohol ⇌ syringal lignin in the intracellular. Donor:hydrogen-peroxide oxidoreductase (EC 1.11.1.21, 1.11.1.7), encoded by Alvin_0483.
- H2O + cis-beta-D-glucosyl-2-hydroxycinnamate ⇌ cis-2-coumarate + D-glucopyranose in the intracellular. beta-D-Glucosyl-2-coumarinate glucohydrolase (EC 3.2.1.21), encoded by Alvin_0615.
- H2O + coumarin ⇌ H(+) + cis-2-coumarate in the intracellular. R04999, no gene assigned.
- sinapate + CoA + ATP ⇌ diphosphate(3-) + AMP + sinapoyl-CoA(4-) in the intracellular. Sinapate:CoA ligase (AMP-forming) (EC 6.2.1.12), encoded by MetaCyc_GCJK_3132_MONOMER.
- diphosphate(3-) + AMP + 4-coumaroyl-CoA ⇌ CoA + ATP + trans-4-coumarate in the intracellular. 4-Coumarate:CoA ligase (AMP-forming) (EC 6.2.1.12), encoded by MetaCyc_GCJK_3132_MONOMER.
- diphosphate(3-) + AMP + caffeoyl-CoA ⇌ CoA + ATP + trans-caffeate in the intracellular. Caffeate:CoA ligase (AMP-forming) (EC 6.2.1.12), encoded by MetaCyc_GCJK_3132_MONOMER.
- diphosphate(3-) + AMP + 5-hydroxy-feruloyl-CoA ⇌ CoA + ATP + 5-hydroxyferulate in the intracellular. 4-coumarate:CoA ligase (AMP-forming) (EC 6.2.1.12), encoded by MetaCyc_GCJK_3132_MONOMER.